One subsystem of 2702.343 (emmamglass/bacterialvaginosis_interactions), a genome-scale metabolic model of Gardnerella vaginalis: 7 reactions and 9 genes.
The model file names no subsystems; reactions are grouped by the subsystem or pathway that their identifiers have in BiGG, VMH, KEGG or MetaCyc, so a group may be only a fragment of its pathway.
The model names genes by KEGG entries, such as ctet:BN906_02139. These are probably homologs, not this organism's own genes.

reaction | equation | compartment | EC | gene rule | PMID
Phosphatidylglycerol:Membrane-Derived-Oligosaccharide-D-Glucose Glycerophosphotransferase | Phosphatidylglycerol + Diglucosyl-diacylglycerol <-> Glycerophosphoglycoglycerolipid + 1,2-Diacyl-sn-glycerol | cytosol | 2.7.8.20 | ctet:BN906_02139 | -
UDPglucose:1,2-diacylglycerol 3-D-glucosyltransferase | UDP-glucose + 1,2-Diacyl-sn-glycerol <-> Glcbeta1->3acyl2Gro + UDP | cytosol | 2.4.1.157, 2.4.1.336 | gvg:HMPREF0421_20434 or mpz:Marpi_0366 | -
ATP:1,2-diacylglycerol 3-phosphotransferase | ATP + 1,2-Diacyl-sn-glycerol <-> ADP + H+ + 1,2-diacyl-sn-glycerol 3-phosphate | cytosol | 2.7.1.107 | apr:Apre_0330 or bdn:BBDE_0462 | -
Diacylglycerol Acylhydrolase | H2O + 1,2-Diacyl-sn-glycerol <-> Glyceride + Carboxylic acid + H+ | cytosol | 3.1.1.3, 3.1.1.79 | pbw:D172_005850 | -
Digalactosyl-diacylglycerol galactohydrolase | 2,3-Di-O-acyl-1-O-(6-O-alpha-D-galactosyl-beta-D-galactosyl)-D- glycerol + H2O <-> MGDG + alpha-D-Galactose | cytosol | 3.2.1.22 | bcor:BCOR_0138 | -
Sn-Glycerol-3-Phosphate Phosphohydrolase | Glycerol-3-phosphate + H2O -> Glycerol + Phosphate | cytosol | 3.1.3.21 | gvh:HMPREF9231_0959 or goq:ACH46_11765 | -
Triacylglycerol acylhydrolase | Triglyceride + H2O <-> 1,2-Diacyl-sn-glycerol + Fatty acid + H+ | cytosol | 3.1.1.3 | pbw:D172_005850 | -

Subsystem: Glycerolipid metabolism